A KEGG organism pathway
Organism: Caulobacter vibrioides CB15 (Prokaryotes > Bacteria > Alphaproteobacteria > Caulobacter)
Derived from the reference map by orthology, which does not show that the pathway is active here.

## Reaction sequence 1
1) Sulfate => Adenylyl sulfate. ATP + Sulfate <=> Diphosphate + Adenylyl sulfate (R00529, EC 2.7.7.4). Catalysed by bifunctional enzyme CysN/CysC: CC_1482; sulfate adenylyltransferase subunit 2: CC_1483.
2) Adenylyl sulfate => 3'-Phosphoadenylyl sulfate. ATP + Adenylyl sulfate <=> ADP + 3'-Phosphoadenylyl sulfate (R00509, EC 2.7.1.25). Catalysed by bifunctional enzyme CysN/CysC: CC_1482.
3) 3'-Phosphoadenylyl sulfate => Sulfite. Thioredoxin + 3'-Phosphoadenylyl sulfate <=> Thioredoxin disulfide + Sulfite + Adenosine 3',5'-bisphosphate (R02021, EC 1.8.4.8). Catalysed by phosphoadenosine phosphosulfate reductase: CC_1121.
4) Sulfite => Hydrogen sulfide. Hydrogen sulfide + 3 NADP+ + 3 H2O <=> Sulfite + 3 NADPH + 3 H+ (R00858, EC 1.8.1.2). Catalysed by sulfite reductase (NADPH) flavoprotein alpha-component: CC_3063; sulfite reductase (NADPH) hemoprotein beta-component: CC_1119.

## Further reactions
Hydrogen sulfide => L-Cysteine. O-Acetyl-L-serine + Hydrogen sulfide <=> L-Cysteine + Acetate (R00897, EC 2.5.1.47). Catalysed by cysteine synthase: CC_1426, CC_3625.

Name of this pathway: Sulfur cycle - Caulobacter vibrioides CB15
KEGG pathway ccr01320
Class: Pathway map

## Modules complete in this genome
Cysteine biosynthesis, serine => cysteine (M00021)
Assimilatory sulfate reduction, sulfate => H2S (M00176)
